Cardiolipin Biosynthesis CL(18:2(9Z,12Z)/18:4(6Z,9Z,12Z,15Z)/22:5(4Z,7Z,10Z,13Z,16Z)/14:0) (SMP0217878)

Organism: Homo sapiens
Category: Metabolite Pathway / Metabolic

Description
Cardiolipin (CL) is an important component of the inner mitochondrial membrane where it constitutes about 20% of the total lipid composition. It is essential for the optimal function of numerous enzymes that are involved in mitochondrial energy metabolism (Wikipedia). Cardiolipin biosynthesis occurs mainly in the mitochondria, but there also exists an alternative synthesis route for CDP-diacylglycerol that takes place in the endoplasmic reticulum. This second route may supplement this pathway. All membrane-localized enzymes are coloured dark green in the image. First, dihydroxyacetone phosphate (or glycerone phosphate) from glycolysis is used by the cytosolic enzyme glycerol-3-phosphate dehydrogenase [NAD(+)] to synthesize sn-glycerol 3-phosphate. Second, the mitochondrial outer membrane enzyme glycerol-3-phosphate acyltransferase esterifies an acyl-group to the sn-1 position of sn-glycerol 3-phosphate to form 1-acyl-sn-glycerol 3-phosphate (lysophosphatidic acid or LPA). Third, the enzyme 1-acyl-sn-glycerol-3-phosphate acyltransferase converts LPA into phosphatidic acid (PA or 1,2-diacyl-sn-glycerol 3-phosphate) by esterifying an acyl-group to the sn-2 position of the glycerol backbone. PA is then transferred to the inner mitochondrial membrane to continue cardiolipin synthesis. Fourth, magnesium-dependent phosphatidate cytidylyltransferase catalyzes the conversion of PA into CDP-diacylglycerol. Fifth, CDP-diacylglycerol--glycerol-3-phosphate 3-phosphatidyltransferase synthesizes phosphatidylglycerophosphate (PGP). Sixth, phosphatidylglycerophosphatase and protein-tyrosine phosphatase dephosphorylates PGP to form phosphatidylglycerol (PG). Last, cardiolipin synthase catalyzes the synthesis of cardiolipin by transferring a phosphatidyl group from a second CDP-diacylglycerol to PG. It requires a divalent metal cation cofactor.

References
PMID 16678169, PMID 21173190, PMID 22409430, PMID 18238778, PMID 16460752, PMID 24549054, PMID 7772607, PMID 14702039, PMID 17974005